One subsystem of Path2Models BMID000000142610, a genome-scale metabolic model of Salmonella enterica subsp. enterica serovar Typhimurium str. U288: 18 reactions and 17 genes.
The model assigns no subsystems; reactions are grouped by the KEGG pathway of their KEGG reaction, so a group may be only a fragment of its pathway. Arrows are two-way because the pipeline did not curate directions.

reaction | equation | compartment | EC | gene rule | PMID
Pyridoxamine-5'-phosphate:oxygen oxidoreductase (deaminating) | H2O + pyridoxamine 5'-phosphate(1-) + dioxygen ⇌ NH4(+) + pyridoxal 5'-phosphate + hydrogen peroxide | intracellular | 1.4.3.5 | STU288_03555 or MetaCyc_GH9O_1870_MONOMER | -
Pyridoxamine:oxygen oxidoreductase (deaminating) | H2O + dioxygen + pyridoxaminium(1+) ⇌ NH4(+) + hydrogen peroxide + pyridoxal | intracellular | 1.4.3.5 | STU288_03555 | -
ATP:pyridoxal 5'-phosphotransferase | H(+) + pyridoxal 5'-phosphate + ADP ⇌ ATP + pyridoxal | intracellular | 2.7.1.35 | STU288_03565 or STU288_08545 or MetaCyc_GH9O_517_MONOMER | -
Pyridoxine:oxygen oxidoreductase (deaminating) | dioxygen + pyridoxine ⇌ hydrogen peroxide + pyridoxal | intracellular | 1.1.3.12, 1.4.3.5 | STU288_03555 | -
Pyridoxine:NADP+ 4-oxidoreductase | H(+) + pyridoxal + NADPH ⇌ pyridoxine + NADP(+) | intracellular | 1.1.1.65 | STU288_03555 | -
ATP:pyridoxine 5'-phosphotransferase | H(+) + pyridoxine 5'-phosphate(2-) + ADP ⇌ ATP + pyridoxine | intracellular | 2.7.1.-, 2.7.1.35 | STU288_03565 or STU288_08545 or MetaCyc_GH9O_517_MONOMER | -
pyridoxine-5'-phosphate phosphohydrolase | H2O + pyridoxine 5'-phosphate(2-) ⇌ pyridoxine + phosphate | intracellular | 3.1.3.74 | STU288_03565 or STU288_08545 | -
pyridoxal-5'-phosphate phosphohydrolase | pyridoxal + phosphate ⇌ pyridoxal 5'-phosphate + H2O | intracellular | 3.1.3.74 | STU288_03565 or STU288_08545 | -
Pyridoxine 5-phosphate:oxygen oxidoreductase | dioxygen + pyridoxine 5'-phosphate(2-) ⇌ pyridoxal 5'-phosphate + hydrogen peroxide | intracellular | 1.4.3.5 | STU288_03555 or MetaCyc_GH9O_1870_MONOMER | -
ATP:pyridoxal 5'-phosphotransferase | H(+) + pyridoxamine 5'-phosphate(1-) + ADP ⇌ ATP + pyridoxaminium(1+) | intracellular | 2.7.1.35 | STU288_03565 or STU288_08545 or MetaCyc_GH9O_517_MONOMER or MetaCyc_GH9O_1868_MONOMER | -
pyridoxamine-5'-phosphate phosphohydrolase | H2O + pyridoxamine 5'-phosphate(1-) ⇌ pyridoxaminium(1+) + phosphate | intracellular | 3.1.3.74 | STU288_03565 or STU288_08545 | -
pyridoxine 5'-phosphate synthase | H(+) + 2 H2O + pyridoxine 5'-phosphate(2-) + phosphate ⇌ 3-ammonio-2-oxopropyl phosphate(1-) + 1-deoxy-D-xylulose 5-phosphate(2-) | intracellular | 2.6.99.2 | STU288_09245 or MetaCyc_GH9O_346_MONOMER | -
R07406 | 2 H(+) + (2S)-2-amino-3-oxo-4-(phosphonatooxy)butanoate ⇌ 3-ammonio-2-oxopropyl phosphate(1-) + CO(2) | intracellular | 1.1.1.262 | - | -
O-Phospho-4-hydroxy-L-threonine phospho-lyase (adding water) | H2O + 4-(phosphonooxy)-L-threonine ⇌ 4-hydroxy-L-threonine + phosphate | intracellular | 4.2.3.1 | STU288_00015 | -
NAD-dependent threonine 4-phosphate dehydrogenase | 2 H(+) + NADH(2-) + (2S)-2-amino-3-oxo-4-(phosphonatooxy)butanoate ⇌ 4-(phosphonooxy)-L-threonine + NAD(+) | intracellular | 1.1.1.262 | STU288_00455 or STU288_00825 | -
4-phospho-D-erythronate:NAD+ 2-oxidoreductase | H(+) + NADH(2-) + (R)-3-hydroxy-2-oxo-4-(phosphonatoooxy)butanoate ⇌ 4-O-phosphonato-D-erythronate(3-) + NAD(+) | intracellular | 1.1.1.290 | STU288_08235 or MetaCyc_GH9O_598_MONOMER | -
D-erythrose 4-phosphate:NAD+ oxidoreductase | H2O + D-erythrose 4-phosphate(2-) + NAD(+) ⇌ 2 H(+) + NADH(2-) + 4-O-phosphonato-D-erythronate(3-) | intracellular | 1.2.1.72 | STU288_15535 or MetaCyc_GH9O_3818_MONOMER | -
O-Phospho-4-hydroxy-L-threonine:2-oxoglutarate aminotransferase | 2-oxoglutarate + 4-(phosphonooxy)-L-threonine ⇌ (R)-3-hydroxy-2-oxo-4-(phosphonatoooxy)butanoate + L-glutamate | intracellular | 2.6.1.52 | STU288_09720 or MetaCyc_GH9O_2536_MONOMER | -

Genes: STU288_03555, MetaCyc_GH9O_1870_MONOMER, STU288_03565, STU288_08545, MetaCyc_GH9O_517_MONOMER, MetaCyc_GH9O_1868_MONOMER, STU288_00015, STU288_00455, STU288_00825, STU288_09720, MetaCyc_GH9O_2536_MONOMER, STU288_08235, MetaCyc_GH9O_598_MONOMER, STU288_15535, MetaCyc_GH9O_3818_MONOMER, STU288_09245, MetaCyc_GH9O_346_MONOMER

Subsystem: Vitamin B6 metabolism